Path2Models BMID000000141140: Chloroalkane and chloroalkene degradation
Organism: Burkholderia rhizoxinica (strain DSM 19002 / CIP 109453 / HKI 454)
3 reactions and 3 genes.
The model assigns no subsystems; reactions are grouped by the KEGG pathway of their KEGG reaction, so a group may be only a fragment of its pathway. Arrows are two-way because the pipeline did not curate directions.

reaction | equation | compartment | EC | gene rule | PMID
MNXR9912_i: Chloroacetic acid halidohydrolase | H(+) + glycolate + Cl(-) <=> chloroacetate + H2O | intracellular | 3.8.1.10, 3.8.1.2, 3.8.1.3, 3.8.1.9 | RBRH_02400 | -
MNXR15972_i: trans-3-Chloro-2-propene-1-ol:NAD+ oxidoreductase | H(+) + NADH(2-) + trans-3-Chloroallyl aldehyde <=> 3-chloroprop-2-en-1-ol + NAD(+) | intracellular | 1.1.1.1 | RBRH_00012 or RBRH_01957 | -
MNXR15973_i: cis-3-chloro-2-propene-1-ol:NAD+ oxidoreductase | H(+) + NADH(2-) + cis-3-Chloroallyl aldehyde <=> cis-3-chloroprop-2-en-1-ol + NAD(+) | intracellular | 1.1.1.1 | RBRH_00012 or RBRH_01957 | -

Genes: RBRH_02400, RBRH_00012, RBRH_01957